Lactobacillus rhamnosus strain BPL5 (Tjmoutinho/Lactobacillus): Naphthalene degradation
Organism: Lacticaseibacillus rhamnosus
7 reactions and 3 genes.
The model file names no subsystems; reactions are grouped by the subsystem or pathway that their identifiers have in BiGG, VMH, KEGG or MetaCyc, so a group may be only a fragment of its pathway.

reaction | equation | compartment | EC | gene rule | PMID
rxn04723_c: rxn04723 | H2O + NAD + 3-Methylsalicylaldehyde <-> NADH + 2 H+ + 3-Methylsalicylate | cytosol | 1.2.1.- | 47715_._130_._peg_._2141 | -
rxn04736_c: (2-naphthyl)methanol:NAD+ oxidoreductase | NAD + (2-Naphthyl)methanol <-> NADH + H+ + 2-Naphthaldehyde | cytosol | 1.1.1.1 | 47715_._130_._peg_._1506 or 47715_._130_._peg_._2510 | -
rxn04737_c: rxn04737 | H2O + NAD + 2-Naphthaldehyde <-> NADH + 2 H+ + 2-Naphthoic acid | cytosol | 1.2.1.- | 47715_._130_._peg_._2141 | -
rxn02107_c: salicylaldehyde:NAD+ oxidoreductase | H2O + NAD + Salicylaldehyde <-> NADH + 2 H+ + SALC | cytosol | 1.2.1.-, 1.2.1.65 | 47715_._130_._peg_._2141 | -
rxn04726_c: 1-hydroxymethylnaphthalene:NAD+ oxidoreductase | NAD + 1-Naphthalenemethanol <-> NADH + H+ + 1-Naphthaldehyde | cytosol | 1.1.1.1 | 47715_._130_._peg_._1506 or 47715_._130_._peg_._2510 | -
rxn04727_c: rxn04727 | H2O + NAD + 1-Naphthaldehyde <-> NADH + 2 H+ + 1-Naphthoic acid | cytosol | 1.2.1.- | 47715_._130_._peg_._2141 | -
rxn04744_c: rxn04744 | H2O + NAD + 4-Hydroxymethylsalicylaldehyde <-> NADH + 2 H+ + 4-Hydroxymethylsalicylate | cytosol | 1.2.1.- | 47715_._130_._peg_._2141 | -

Genes: 47715_._130_._peg_._2141, 47715_._130_._peg_._1506, 47715_._130_._peg_._2510